Nucleotide Metabolism in an organism or community that the file does not name
Subsystem of iVcul (maureencarey/paradigm), a genome-scale metabolic model of an organism or community that the file does not name. It holds 3 reactions.
The model file names no subsystems; reactions are grouped by the subsystem or pathway that their identifiers have in BiGG, VMH, KEGG or MetaCyc, so a group may be only a fragment of its pathway.

1. Adenylate kinase (Inorganic triphosphate) (ADK2), EC 2.7.4.3
   AMP + Inorganic triphosphate -> ADP + Diphosphate  (cytoplasm)

2. 5-Methylcytosine aminohydrolase (MCSNAH), EC 3.5.4.1
   5-Methylcytosine + H2O + H+ -> Ammonium + Thymine  (cytoplasm)

3. CTP synthase  NH3 (CTPS1), EC 6.3.4.2
   ATP + Ammonium + UTP -> ADP + CTP + 2 H+ + Phosphate  (cytoplasm)